Purine metabolism in Gardnerella vaginalis
Subsystem of 2702.327 (emmamglass/bacterialvaginosis_interactions), a genome-scale metabolic model of Gardnerella vaginalis. It holds 60 reactions and 52 genes.
The model file names no subsystems; reactions are grouped by the subsystem or pathway that their identifiers have in BiGG, VMH, KEGG or MetaCyc, so a group may be only a fragment of its pathway.
Identifiers like gvg:HMPREF0421_21112 are KEGG genes, often of other species, which seem to stand in for this genome's matching genes.

- ATP + GTP <-> AMP + 2 H+ + Guanosine 5'-triphosphate,3'-diphosphate in the cytosol. Gtp Diphosphokinase (EC 2.7.6.5), encoded by gvg:HMPREF0421_21112 or gvh:HMPREF9231_0928.
- Guanosine 5'-triphosphate,3'-diphosphate + H2O -> Phosphate + Guanosine 3',5'-bis(diphosphate) + H+ in the cytosol. Guanosine-5'-Triphosphate,3'-Diphosphate Pyrophosphatase (EC 3.6.1.11, 3.6.1.40), encoded by gvg:HMPREF0421_20721.
- H2O + Guanosine 3',5'-bis(diphosphate) -> PPi + GDP in the cytosol. Guanosine-3',5'-bis(diphosphate) 3'-pyrophosphohydrolase (EC 3.1.7.2), encoded by gvh:HMPREF9231_0928.
- GDP + trdrd <-> dGDP + H2O + trdox in the cytosol. 2'-Deoxyguanosine 5'-diphosphate:oxidized-thioredoxin (EC 1.17.4.1), encoded by mev:Metev_0772 or gvg:HMPREF0421_21332 or gvg:HMPREF0421_21333.
- Phosphoenolpyruvate + H+ + dGDP <-> Pyruvate + dGTP in the cytosol. dATP:pyruvate O2-phosphotransferase (EC 2.7.1.40), encoded by gvg:HMPREF0421_20976.
- Phosphoenolpyruvate + GDP + H+ <-> Pyruvate + GTP in the cytosol. GTP:pyruvate 2-O-phosphotransferase (EC 2.7.1.40), encoded by gvg:HMPREF0421_20976.
- Phosphoenolpyruvate + H+ + dADP <-> dATP + Pyruvate in the cytosol. dATP:pyruvate 2-O-phosphotransferase (EC 2.7.1.40), encoded by gvg:HMPREF0421_20976.
- dGTP + H2O -> dGMP + PPi + 2 H+ in the cytosol. 2'-Deoxyguanosine 5'-triphosphate diphosphohydrolase (EC 3.6.1.-, 3.6.1.19), encoded by gvh:HMPREF9231_1158 or cst:CLOST_0588.
- ATP + H+ + dGMP <-> ADP + dGDP in the cytosol. Dgmp Phosphotransferase (EC 2.7.4.12, 2.7.4.8), encoded by gvg:HMPREF0421_20760.
- H2O + dGMP -> Phosphate + Deoxyguanosine in the cytosol. 2'-Deoxyguanosine 5'-monophosphate phosphohydrolase (EC 3.1.3.5), encoded by bih:BIP78_1623.
- H2O + dGTP <-> Deoxyguanosine + Triphosphate + H+ in the cytosol. dGTP triphosphohydrolase (EC 3.1.5.1), encoded by gvg:HMPREF0421_20910.
- ADP + trdrd <-> dADP + H2O + trdox in the cytosol. 2'-Deoxyadenosine 5'-diphosphate:oxidized-thioredoxin (EC 1.17.4.1), encoded by mev:Metev_0772 or gvg:HMPREF0421_21332 or gvg:HMPREF0421_21333.
- dAMP + ATP + H+ <-> ADP + dADP in the cytosol. Atp:Damp Phosphotransferase (EC 2.7.4.11, 2.7.4.3), encoded by gvg:HMPREF0421_21262.
- dITP + H2O -> dIMP + PPi + 2 H+ in the cytosol. 2'-Deoxyinosine-5'-triphosphate pyrophosphohydrolase (EC 3.6.1.-, 3.6.1.19), encoded by gvh:HMPREF9231_1158 or cst:CLOST_0588.
- H2O + GTP -> GMP + PPi + 2 H+ in the cytosol. GTP diphosphohydrolase (diphosphate-forming) (EC 3.6.1.19, 3.6.1.8), encoded by gvh:HMPREF9231_1158 or cst:CLOST_0588.
- ATP + H+ + GMP <-> ADP + GDP in the cytosol. Guanylate Kinase (EC 2.7.4.8), encoded by gvg:HMPREF0421_20760.
- H2O + GMP <-> Phosphate + Guanosine in the cytosol. 5'-AMP nucleotidase (EC 3.1.3.5), encoded by bih:BIP78_1623.
- Guanosine + H2O <-> Guanine + beta-D-Ribofuranose in the cytosol. Guanosine ribohydrolase (EC 3.2.2.1), encoded by gvg:HMPREF0421_21146 or gvh:HMPREF9231_1032 or gvh:HMPREF9231_0670 or tta:Theth_1215.
- PRPP + Guanine -> PPi + H+ + GMP in the cytosol. Diphosphate 5-Phospho-Alpha-D-Ribosyltransferase (EC 2.4.2.22, 2.4.2.7, 2.4.2.8), encoded by gvg:HMPREF0421_20854 or gvg:HMPREF0421_20441 or syf:Synpcc7942_2454 or gvh:HMPREF9231_0433.
- Inosine + H2O <-> HYXN + beta-D-Ribofuranose in the cytosol. Inosinase (EC 3.2.2.1, 3.2.2.2), encoded by gvg:HMPREF0421_21146 or gvh:HMPREF9231_1032 or gvh:HMPREF9231_0670 or tta:Theth_1215.
- PRPP + HYXN -> PPi + H+ + IMP in the cytosol. Hypoxanthine Phosphoribosyltransferase (EC 2.4.2.8), encoded by gvg:HMPREF0421_20441.
- H2O + NAD + IMP <-> NADH + H+ + XMP in the cytosol. IMP dehydrogenase (EC 1.1.1.205), encoded by gvh:HMPREF9231_0768 or gvg:HMPREF0421_20943.
- ATP + NH3 + XMP -> PPi + AMP + 3 H+ + GMP in the cytosol. Gmp Synthetase (EC 6.3.4.1, 6.3.5.2), encoded by gvh:HMPREF9231_0973.
- H2O + ATP + L-Glutamine + XMP -> PPi + AMP + L-Glutamate + 3 H+ + GMP in the cytosol. GMP synthase (EC 6.3.5.2), encoded by gvh:HMPREF9231_0973.
- H2O + XMP -> Phosphate + Xanthosine in the cytosol. Xanthosine 5'-Phosphate Phosphohydrolase (EC 3.1.3.5), encoded by bih:BIP78_1623.
- Xanthosine + H2O <-> D-Ribose + XAN in the cytosol. RXN0-363 (EC 3.2.2.1, 3.2.2.8), encoded by gvg:HMPREF0421_21146 or gvh:HMPREF9231_1032 or gvh:HMPREF9231_0670 or tta:Theth_1215.
- PRPP + XAN -> PPi + H+ + XMP in the cytosol. Xmp:Pyrophosphate Phosphoribosyltransferase (EC 2.4.2.22, 2.4.2.8), encoded by gvg:HMPREF0421_20441 or gvh:HMPREF9231_0433.
- GTP + L-Aspartate + IMP -> Phosphate + GDP + 2 H+ + Adenylosuccinate in the cytosol. ADENYLOSUCCINATE-SYNTHASE-RXN (EC 6.3.4.4), encoded by gvg:HMPREF0421_20055.
- Adenylosuccinate <-> AMP + Fumarate in the cytosol. 6-N-(1,2-dicarboxyethyl)AMP AMP-lyase (EC 4.3.2.2), encoded by gvg:HMPREF0421_20644.
- SAICAR <-> Fumarate + AICAR in the cytosol. 6-N-(1,2-Dicarboxyethyl)Amp Amp-Lyase (EC 4.3.2.2), encoded by gvg:HMPREF0421_20644.
- 10-Formyltetrahydrofolate + AICAR <-> FAICAR + Tetrahydrofolate in the cytosol. 10-Formyltetrahydrofolate:5'-phosphoribosyl-5-amino-4- (EC 2.1.2.3), encoded by gvh:HMPREF9231_0718.
- 10-Formyltetrahydrofolate + GAR <-> H+ + Tetrahydrofolate + N-Formyl-GAR in the cytosol. Phosphoribosylglycinamide Formyltransferase (EC 2.1.2.2), encoded by gvh:HMPREF9231_0696.
- H2O + ATP + L-Glutamine + N-Formyl-GAR -> ADP + Phosphate + L-Glutamate + H+ + 5'-Phosphoribosylformylglycinamidine in the cytosol. Phosphoribosylformylglycinamidine Synthase (EC 6.3.5.3), encoded by gvh:HMPREF9231_0694.
- 5'-Phosphoribosylformylglycinamidine + ATP <-> AIR + ADP + Phosphate + H+ in the cytosol. Phosphoribosylformylglycinamidine Cyclo-Ligase (EC 6.3.3.1), encoded by erm:EYR00_11420 or ruk:A4V00_16220 or clt:CM240_2724 or gvh:HMPREF9231_0692.
- ATP + H2CO3 + AIR -> 5-phosphoribosyl-5-carboxyaminoimidazole + ADP + Phosphate + 2 H+ in the cytosol. 5-Amino-1-(5-Phospho-D-Ribosyl)Imidazole:Carbon-Dioxide Ligase (Adp-Forming) (EC 6.3.4.18), encoded by gvg:HMPREF0421_20882.
- FAICAR -> H2O + IMP in the cytosol. IMP 1,2-hydrolase (decyclizing) (EC 2.1.2.3, 3.5.4.10), encoded by gvh:HMPREF9231_0718.
- H2O + IMP <-> Phosphate + Inosine in the cytosol. 5'-AMP nucleotidase (EC 3.1.3.5, 3.1.3.99), encoded by bih:BIP78_1623.
- Adenosine + H2O <-> Adenine + beta-D-Ribofuranose in the cytosol. N-Ribosyladenine Ribohydrolase (EC 3.2.2.1, 3.2.2.7), encoded by gvg:HMPREF0421_21146 or gvh:HMPREF9231_1032 or gvh:HMPREF9231_0670 or tta:Theth_1215.
- PRPP + Adenine -> PPi + AMP + H+ in the cytosol. ADENPRIBOSYLTRAN-RXN (EC 2.4.2.7, 2.4.2.8), encoded by gvg:HMPREF0421_20854 or gvg:HMPREF0421_20441 or syf:Synpcc7942_2454.
- H2O + AMP <-> alpha-D-Ribose 5-phosphate + Adenine in the cytosol. Amp Phosphoribohydrolase (EC 3.2.2.4), encoded by prag:EKN56_03970.
- ITP + H2O -> IMP + PPi + 2 H+ in the cytosol. Inosine 5'-triphosphate pyrophosphohydrolase (EC 3.6.1.-, 3.6.1.19, 3.6.1.8), encoded by gvh:HMPREF9231_1158 or cst:CLOST_0588.
- 5-Amino-4-imidazolecarboxyamide + PRPP -> AICAR + PPi + H+ in the cytosol. 1-(5'-Phosphoribosyl)-5-Amino-4-Imidazolecarboxamide:Pyrophosphate Phosphoribosyltransferase (EC 2.4.2.7), encoded by gvg:HMPREF0421_20854 or syf:Synpcc7942_2454.
- XppppX + H2O -> H+ + XMP + XTP in the cytosol. P1,P4-Bis(5'-nucleosyl)-tetraphosphate nucleotidohydrolase (EC 3.6.1.17), encoded by pas:Pars_2202.
- XTP + H2O -> XMP + PPi + 2 H+ in the cytosol. XTP pyrophosphohydrolase (EC 3.6.1.-, 3.6.1.19, 3.6.1.66), encoded by gvh:HMPREF9231_1158 or cst:CLOST_0588.
- GppppG + H2O -> GTP + H+ + GMP in the cytosol. Bis(5'-Nucleosyl)-Tetraphosphatase (Asymmetrical) (EC 3.6.1.17), encoded by pas:Pars_2202.
- APS + PPi -> Sulfate + ATP in the cytosol. Sulfate Adenylyltransferase (EC 2.7.7.4), encoded by azt:TSH58p_03810 or gak:X907_0578 or pmob:HG718_01310 or abq:ABAZ39_06030 or rpe:RPE_1761.
- ATP + APS <-> 3-phosphoadenylylsulfate + ADP + H+ in the cytosol. Adenylylsulfate Kinase (EC 2.7.1.25), encoded by azt:TSH58p_03810 or gak:X907_0578 or pmob:HG718_01310 or abq:ABAZ39_06030 or rpe:RPE_1761.
- ATP + APS -> Sulfate + H+ + AppppA in the cytosol. APS:ATP adenylyltransferase (EC 2.7.7.53), encoded by sta:STHERM_c10710.
- AppppA + H2O <-> ATP + AMP + H+ in the cytosol. P1,P4-Bis(5'-Adenosyl)-Tetraphosphate Adenylohydrolase (EC 3.6.1.17, 3.6.1.61), encoded by pas:Pars_2202.
- ATP + ADP -> Phosphate + H+ + AppppA in the cytosol. ADP:ATP adenylyltransferase (EC 2.7.7.53), encoded by sta:STHERM_c10710.
- H2O + L-Glutamine + PRPP -> 5-Phosphoribosylamine + PPi + L-Glutamate + H+ in the cytosol. Glutamine Ribosylpyrophosphate 5-Phosphate Amidotransferase (EC 2.4.2.14), encoded by gvg:HMPREF0421_20875.
- Glycine + ATP + 5-Phosphoribosylamine -> ADP + Phosphate + H+ + GAR in the cytosol. Phosphoribosylglycinamide Synthetase (EC 6.3.4.13), encoded by gvg:HMPREF0421_20877.
- ATP -> cAMP + PPi + H+ in the cytosol. Adenylate Cyclase, Nucleus (EC 4.6.1.1), encoded by aba:Acid345_2395 or ter:Tery_3412 or arp:NIES39_A07050.
- GTP -> cGMP + PPi + H+ in the cytosol. Guanylate Cyclase, Nucleus (EC 4.6.1.1, 4.6.1.2), encoded by aba:Acid345_2395 or ter:Tery_3412 or arp:NIES39_A07050.
- 5'-Phosphoribosyl-4-carboxy-5-aminoimidazole -> H+ + 5-phosphoribosyl-5-carboxyaminoimidazole in the cytosol. 5-carboxyamino-1-(5-phospho-D-ribosyl)imidazole carboxymutase (EC 5.4.99.18), encoded by gvg:HMPREF0421_20883.
- H2O + ATP -> ADP + Phosphate + H+ in the cytosol. 3.6.4.9-RXN (EC 3.6.1.15, 3.6.1.3, 3.6.1.5), encoded by cmq:B840_02390 or cki:Calkr_2296 or cben:EG339_12470.
- ATP + AMP + H+ <-> 2 ADP in the cytosol. Adenylokinase (EC 2.7.4.3), encoded by gvg:HMPREF0421_21262.
- H2O + AMP -> Phosphate + Adenosine in the cytosol. 5'-Nucleotidase (EC 3.1.3.5), encoded by bih:BIP78_1623.
- H2O + dAMP -> Deoxyadenosine + Phosphate in the cytosol. 2'-Deoxyadenosine 5'-monophosphate phosphohydrolase (EC 3.1.3.5), encoded by bih:BIP78_1623.
- ATP + L-Aspartate + 5'-Phosphoribosyl-4-carboxy-5-aminoimidazole -> ADP + Phosphate + 2 H+ + SAICAR in the cytosol. Phosphoribosylaminoimidazole-Succinocarboxamide Synthetase (EC 6.3.2.6), encoded by gvh:HMPREF9231_0695.